One subsystem of GintestinalisAssemblageAWB (maureencarey/paradigm), a genome-scale metabolic model of an organism or community that the file does not name: 3 reactions and 6 genes.
The model file names no subsystems; reactions are grouped by the subsystem or pathway that their identifiers have in BiGG, VMH, KEGG or MetaCyc, so a group may be only a fragment of its pathway.

1. CTP synthase (glutamine), EC 6.3.4.2
   ATP + L-Glutamine + H2O + UTP => ADP + CTP + L-Glutamate + 2 H+ + Phosphate  (cytosol)
   Genes: GL50803_17587-t26_1-p1 or GL50803_4507-t26_1-p1

2. Guanylate kinase  GMPdATP, EC 2.7.4.8
   DATP + GMP => DADP + GDP  (cytosol)
   Genes: GL50803_7203-t26_1-p1

3. YUMP synthetase
   Alpha-D-Ribose 5-phosphate + Uracil => H2O + Pseudouridine 5 phosphate C9H11N2O9P  (cytosol)
   Genes: GL50803_16311-t26_1-p1 or GL50803_28831-t26_1-p1 or GL50803_89746-t26_1-p1

Subsystem: Purine and Pyrimidine Biosynthesis